Oxidative Phosphorylation in an organism or community that the file does not name
Subsystem of lane821s003038_bin.1.o (franciscozorrilla/soil_auxo), a genome-scale metabolic model of an organism or community that the file does not name. It holds 18 reactions and 20 genes.
The model file names no subsystems; reactions are grouped by the subsystem or pathway that their identifiers have in BiGG, VMH, KEGG or MetaCyc, so a group may be only a fragment of its pathway.

reaction | equation | compartment | EC | gene rule | PMID
Formate dehydrogenase (quinone-8) (periplasm) | Formate [periplasm] + 2 H+ [cytosol] + Ubiquinone-8 [cytosol] => CO2 [periplasm] + H+ [periplasm] + Ubiquinol-8 [cytosol] | several | - | k141_156_flag_0_multi_1414_1518_len_117468_11 | -
Formate dehydrogenase (quinone-8) (periplasm) | Formate [periplasm] + 2 H+ [cytosol] + Ubiquinone-8 [cytosol] => CO2 [cytosol] + H+ [periplasm] + Ubiquinol-8 [cytosol] | several | 1.2.2.1 | k141_156_flag_0_multi_1414_1518_len_117468_11 | -
Glucose dehydrogenase (ubiquinone-8 as acceptor) (periplasm) | D-Glucose [periplasm] + H2O [periplasm] + Ubiquinone-8 [cytosol] => D-Gluconate [periplasm] + H+ [periplasm] + Ubiquinol-8 [cytosol] | several | - | k141_201_flag_0_multi_1844_3512_len_431985_379 | -
L-Lactate dehydrogenase (ubiquinone) | L-Lactate + Ubiquinone-8 => Pyruvate + Ubiquinol-8 | cytosol | 1.1.2.3 | k141_273_flag_0_multi_1403_5722_len_39494_25 and k141_273_flag_0_multi_1403_5722_len_39494_26 and k141_273_flag_0_multi_1403_5722_len_39494_27 | -
NADH dehydrogenase (ubiquinone-8 & 3 protons) (periplasm) | 4 H+ [cytosol] + NADH [cytosol] + Ubiquinone-8 [cytosol] => 3 H+ [periplasm] + NAD+ [cytosol] + Ubiquinol-8 [cytosol] | several | 1.6.5.3 | k141_201_flag_0_multi_1844_3512_len_431985_302 | -
NADH dehydrogenase (demethylmenaquinone-8 & 3 protons) (periplasm) | 2-Demethylmenaquinone 8 [cytosol] + 4 H+ [cytosol] + NADH [cytosol] => 2-Demethylmenaquinol 8 [cytosol] + 3 H+ [periplasm] + NAD+ [cytosol] | several | 1.6.5.3 | k141_201_flag_0_multi_1844_3512_len_431985_302 | -
Nitrite Reductase (NADH) | 5 H+ + 3 NADH + Nitrite => 2 H2O + 3 NAD+ + Ammonium | cytosol | 1.7.1.15, 1.7.1.4 | k141_284_flag_0_multi_1343_7267_len_264416_224 and k141_284_flag_0_multi_1343_7267_len_264416_225 | -
Quinol monooxygenase (Ubiquinol-8) | 2 O2 + Ubiquinol-8 => 2 H+ + 2 Superoxide anion + Ubiquinone-8 | cytosol | - | - | -
Tetrathionate Dehydrogenase ubiquinone 8  periplasm | Ubiquinol-8 [cytosol] + Tetrathionate [periplasm] => 2 H+ [periplasm] + Ubiquinone-8 [cytosol] + 2 Thiosulfate [periplasm] | several | - | - | -
Thioredoxin reductase (NADPH) | H+ + NADPH + Oxidized thioredoxin => NADP+ + Reduced thioredoxin | cytosol | 1.6.4.5, 1.8.1.9 | k141_103_flag_0_multi_1314_0534_len_16799_8 or k141_105_flag_0_multi_1470_8008_len_227983_194 or k141_186_flag_0_multi_1909_8040_len_117031_120 or k141_201_flag_0_multi_1844_3512_len_431985_190 or k141_205_flag_0_multi_1593_2100_len_109631_44 or k141_330_flag_0_multi_1390_7355_len_126266_11 or k141_330_flag_0_multi_1390_7355_len_126266_36 or k141_360_flag_0_multi_1426_8795_len_142106_79 | -
Calcium transport via ABC system | ATP [cytosol] + Calcium [extracellular space] + H2O [cytosol] => ADP [cytosol] + Calcium [cytosol] + H+ [cytosol] + Phosphate [cytosol] | several | 3.6.3.8 | - | -
Cytochrome oxidase bd (menaquinol-8: 2 protons) (periplasm) | 2 H+ [cytosol] + Menaquinol 8 [cytosol] + 0.5 O2 [cytosol] => H2O [cytosol] + 2 H+ [periplasm] + Menaquinone 8 [cytosol] | several | - | k141_205_flag_0_multi_1593_2100_len_109631_27 | -
Formate Dehydrogenase (menaquinone-8) (periplasm) | Formate [periplasm] + 2 H+ [cytosol] + Menaquinone 8 [cytosol] => CO2 [periplasm] + H+ [periplasm] + Menaquinol 8 [cytosol] | several | - | k141_156_flag_0_multi_1414_1518_len_117468_11 | -
Formate Dehydrogenase (menaquinone-8) (periplasm) | Formate [periplasm] + 2 H+ [cytosol] + Menaquinone 8 [cytosol] => CO2 [cytosol] + H+ [periplasm] + Menaquinol 8 [cytosol] | several | 1.2.2.1 | k141_156_flag_0_multi_1414_1518_len_117468_11 | -
L-Lactate dehydrogenase (menaquinone) | L-Lactate + Menaquinone 8 => Menaquinol 8 + Pyruvate | cytosol | 1.1.2.3 | k141_273_flag_0_multi_1403_5722_len_39494_25 and k141_273_flag_0_multi_1403_5722_len_39494_26 and k141_273_flag_0_multi_1403_5722_len_39494_27 | -
NADH dehydrogenase (menaquinone-8 & 0 protons) | H+ + Menaquinone 8 + NADH => Menaquinol 8 + NAD+ | cytosol | - | k141_363_flag_1_multi_1888_4775_len_86865_66 | -
NADH dehydrogenase (menaquinone-8 & 3 protons) (periplasm) | 4 H+ [cytosol] + Menaquinone 8 [cytosol] + NADH [cytosol] => 3 H+ [periplasm] + Menaquinol 8 [cytosol] + NAD+ [cytosol] | several | 1.6.5.3 | k141_201_flag_0_multi_1844_3512_len_431985_302 | -
NADPH Quinone Reductase (Menaquinone-8) | H+ + Menaquinone 8 + NADPH => Menaquinol 8 + NADP+ | cytosol | - | k141_186_flag_0_multi_1909_8040_len_117031_125 or k141_236_flag_0_multi_1863_0730_len_142823_100 or k141_363_flag_1_multi_1888_4775_len_86865_66 | -

Genes: k141_205_flag_0_multi_1593_2100_len_109631_27, k141_156_flag_0_multi_1414_1518_len_117468_11, k141_201_flag_0_multi_1844_3512_len_431985_379, k141_273_flag_0_multi_1403_5722_len_39494_25, k141_273_flag_0_multi_1403_5722_len_39494_26, k141_273_flag_0_multi_1403_5722_len_39494_27, k141_363_flag_1_multi_1888_4775_len_86865_66, k141_201_flag_0_multi_1844_3512_len_431985_302, k141_186_flag_0_multi_1909_8040_len_117031_125, k141_236_flag_0_multi_1863_0730_len_142823_100, k141_284_flag_0_multi_1343_7267_len_264416_224, k141_284_flag_0_multi_1343_7267_len_264416_225, k141_103_flag_0_multi_1314_0534_len_16799_8, k141_105_flag_0_multi_1470_8008_len_227983_194, k141_186_flag_0_multi_1909_8040_len_117031_120, k141_201_flag_0_multi_1844_3512_len_431985_190, k141_205_flag_0_multi_1593_2100_len_109631_44, k141_330_flag_0_multi_1390_7355_len_126266_11, k141_330_flag_0_multi_1390_7355_len_126266_36, k141_360_flag_0_multi_1426_8795_len_142106_79